796_or_mb1_mdr_rdr_dp_mb2_lib_bz_fix (JorgeAEP/JorgeEspejel_MasterThesis): Threonine and Lysine Metabolism
Organism: an organism or community that the file does not name
16 reactions and 24 genes.
The model file names no subsystems; reactions are grouped by the subsystem or pathway that their identifiers have in BiGG, VMH, KEGG or MetaCyc, so a group may be only a fragment of its pathway.

- L-Aspartate + ATP ⇌ 4-Phospho-L-aspartate + ADP in the cytosol. Aspartate kinase (EC 2.7.2.4), encoded by CPMLCC_02464.
- L-Aspartate 4-semialdehyde + NADP+ + Phosphate ⇌ 4-Phospho-L-aspartate + H+ + NADPH in the cytosol. Aspartate-semialdehyde dehydrogenase (EC 1.2.1.11), encoded by CPMLCC_03111 or CPMLCC_03802.
- L-Allo-threonine + NADP+ ⇌ L-2-Amino-3-oxobutanoate + H+ + NADPH in the cytosol. L-allo-threonine dehydrogenase (EC 1.1.1.381), encoded by CPMLCC_01457 or CPMLCC_02918 or CPMLCC_03300.
- L-Homoserine + NADP+ ⇌ L-Aspartate 4-semialdehyde + H+ + NADPH in the cytosol. Homoserine dehydrogenase (NADPH) (EC 1.1.1.3), encoded by CPMLCC_00730.
- L-Aspartate 4-semialdehyde + Pyruvate → 2,3-Dihydrodipicolinate + 2 H2O + H+ in the cytosol. Dihydrodipicolinate synthase, encoded by CPMLCC_00929 or CPMLCC_01628.
- 2,3-Dihydrodipicolinate + H+ + NADPH → NADP+ + 2,3,4,5-Tetrahydrodipicolinate in the cytosol. Dihydrodipicolinate reductase (NADPH) (EC 1.3.1.26), encoded by CPMLCC_03691.
- H2O + Succinyl-CoA + 2,3,4,5-Tetrahydrodipicolinate → CoA + N-Succinyl-2-L-amino-6-oxoheptanedioate in the cytosol. Tetrahydrodipicolinate succinylase (EC 2.3.1.117), encoded by CPMLCC_03081.
- 2-Oxoglutarate + N-Succinyl-LL-2,6-diaminoheptanedioate ⇌ L-Glutamate + N-Succinyl-2-L-amino-6-oxoheptanedioate in the cytosol. Succinyldiaminopimelate transaminase (EC 2.6.1.17), encoded by CPMLCC_00790 or CPMLCC_01954 or CPMLCC_04273.
- ATP + L-Homoserine → ADP + H+ + O-Phospho-L-homoserine in the cytosol. Homoserine kinase (EC 2.7.1.39), encoded by CPMLCC_03912.
- H2O + O-Phospho-L-homoserine → Phosphate + L-Threonine in the cytosol. Threonine synthase (EC 4.2.3.1), encoded by CPMLCC_03875.
- L-Threonine → Acetaldehyde + Glycine in the cytosol. Threonine aldolase (EC 4.1.2.48, 4.1.2.5), encoded by CPMLCC_00699 or CPMLCC_02499.
- H2O + N-Succinyl-LL-2,6-diaminoheptanedioate → LL-2,6-Diaminoheptanedioate + Succinate in the cytosol. Succinyl-diaminopimelate desuccinylase (EC 3.5.1.18), encoded by CPMLCC_01540 or CPMLCC_02681 or CPMLCC_03087.
- LL-2,6-Diaminoheptanedioate ⇌ Meso-2,6-Diaminoheptanedioate in the cytosol. Diaminopimelate epimerase (EC 5.1.1.7), encoded by CPMLCC_03527.
- Meso-2,6-Diaminoheptanedioate + H+ → CO2 + L-Lysine in the cytosol. Diaminopimelate decarboxylase (EC 4.1.1.20), encoded by CPMLCC_01918.
- H+ + L-Lysine → 1,5-Diaminopentane + CO2 in the cytosol. Lysine decarboxylase (EC 4.1.1.18), encoded by CPMLCC_00640.
- L-Allo-threonine → Acetaldehyde + Glycine in the cytosol. L-allo-Threonine Aldolase, encoded by CPMLCC_00699 or CPMLCC_02499.

Genes: CPMLCC_03111, CPMLCC_03802, CPMLCC_02464, CPMLCC_01457, CPMLCC_02918, CPMLCC_03300, CPMLCC_01918, CPMLCC_03527, CPMLCC_03691, CPMLCC_00929, CPMLCC_01628, CPMLCC_00730, CPMLCC_03912, CPMLCC_00640, CPMLCC_01540, CPMLCC_02681, CPMLCC_03087, CPMLCC_00790, CPMLCC_01954, CPMLCC_04273, CPMLCC_03081, CPMLCC_00699, CPMLCC_02499, CPMLCC_03875